AGORA2 Escherichia coli KTE42: Transport, periplasmatic (part 6 of 6)
Organism: Escherichia coli KTE42
1161 reactions.

reaction | equation | compartment | EC | gene rule | PMID
SCH 57871 Glucuronide diffusion extracellular to periplasm | SCH 57871 Glucuronide [extracellular space] ⇌ SCH 57871 Glucuronide [periplasm] | several | - | - | -
Glucuronate transport in via proton symport SCH 57871 Glucuronide, periplasmatic | H+ [periplasm] + SCH 57871 Glucuronide [periplasm] → H+ [cytosol] + SCH 57871 Glucuronide [cytosol] | several | - | - | -
beta-glucuronidase reaction product export SCH 57871, periplasmatic | SCH 57871 [cytosol] → SCH 57871 [periplasm] | several | - | - | -
SCH 57871 diffusion extracellular to periplasm | SCH 57871 [extracellular space] ⇌ SCH 57871 [periplasm] | several | - | - | -
selenite diffusion extracellular to periplasm | selenite [extracellular space] ⇌ selenite [periplasm] | several | - | - | -
selenate diffusion extracellular to periplasm | selenate [extracellular space] ⇌ selenate [periplasm] | several | - | - | -
D-serine diffusion extracellular to periplasm | D-serine [extracellular space] ⇌ D-serine [periplasm] | several | - | - | -
d_Serine transport via proton symport, periplasmatic | H+ [periplasm] + D-serine [periplasm] ⇌ H+ [cytosol] + D-serine [cytosol] | several | - | - | -
L-serine diffusion extracellular to periplasm | L-serine [extracellular space] ⇌ L-serine [periplasm] | several | - | - | -
Major Facilitator (Mfs) Tcdb:2.A.18.8.1, periplasmatic | H+ [periplasm] + L-serine [periplasm] → H+ [cytosol] + L-serine [cytosol] | several | - | - | -
Major Facilitator (Mfs) Tcdb:2.A.1.44.1, periplasmatic | L-serine [periplasm] ⇌ L-serine [cytosol] | several | - | - | -
Nw 1689 Acyl Glucuronide diffusion extracellular to periplasm | Nw 1689 Acyl Glucuronide [extracellular space] ⇌ Nw 1689 Acyl Glucuronide [periplasm] | several | - | - | -
Glucuronate transport in via proton symport Nw 1689 Acyl Glucuronide, periplasmatic | H+ [periplasm] + Nw 1689 Acyl Glucuronide [periplasm] → H+ [cytosol] + Nw 1689 Acyl Glucuronide [cytosol] | several | - | - | -
beta-glucuronidase reaction product export Nw 1689 (N-Dealkylated Safinamide), periplasmatic | Nw 1689 (N-Dealkylated Safinamide) [cytosol] → Nw 1689 (N-Dealkylated Safinamide) [periplasm] | several | - | - | -
Nw 1689 (N-Dealkylated Safinamide) diffusion extracellular to periplasm | Nw 1689 (N-Dealkylated Safinamide) [extracellular space] ⇌ Nw 1689 (N-Dealkylated Safinamide) [periplasm] | several | - | - | -
Sulfathiazole Glucuronide diffusion extracellular to periplasm | Sulfathiazole Glucuronide [extracellular space] ⇌ Sulfathiazole Glucuronide [periplasm] | several | - | - | -
Glucuronate transport in via proton symport Sulfathiazole Glucuronide, periplasmatic | H+ [periplasm] + Sulfathiazole Glucuronide [periplasm] → H+ [cytosol] + Sulfathiazole Glucuronide [cytosol] | several | - | - | -
beta-glucuronidase reaction product export Sulfathiazole, periplasmatic | Sulfathiazole [cytosol] → Sulfathiazole [periplasm] | several | - | - | -
Sulfathiazole diffusion extracellular to periplasm | Sulfathiazole [extracellular space] ⇌ Sulfathiazole [periplasm] | several | - | - | -
Siroheme diffusion extracellular to periplasm | Siroheme [extracellular space] ⇌ Siroheme [periplasm] | several | - | - | -
Siroheme transport via ABC system, periplasmatic | ATP [cytosol] + H2O [cytosol] + Siroheme [periplasm] → ADP [cytosol] + H+ [cytosol] + phosphate [cytosol] + Siroheme [cytosol] | several | - | - | -
simvastatin-acyl-glucuronide diffusion extracellular to periplasm | simvastatin-acyl-glucuronide [extracellular space] ⇌ simvastatin-acyl-glucuronide [periplasm] | several | - | - | -
Glucuronate transport in via proton symport simvastatin-acyl-glucuronide, periplasmatic | H+ [periplasm] + simvastatin-acyl-glucuronide [periplasm] → H+ [cytosol] + simvastatin-acyl-glucuronide [cytosol] | several | - | - | -
2-Sulfamoylacetylphenol Glucuronide diffusion extracellular to periplasm | 2-Sulfamoylacetylphenol Glucuronide [extracellular space] ⇌ 2-Sulfamoylacetylphenol Glucuronide [periplasm] | several | - | - | -
Glucuronate transport in via proton symport 2-Sulfamoylacetylphenol Glucuronide, periplasmatic | H+ [periplasm] + 2-Sulfamoylacetylphenol Glucuronide [periplasm] → H+ [cytosol] + 2-Sulfamoylacetylphenol Glucuronide [cytosol] | several | - | - | -
beta-glucuronidase reaction product export 2-Sulfamoylacetylphenol, periplasmatic | 2-Sulfamoylacetylphenol [cytosol] → 2-Sulfamoylacetylphenol [periplasm] | several | - | - | -
2-Sulfamoylacetylphenol diffusion extracellular to periplasm | 2-Sulfamoylacetylphenol [extracellular space] ⇌ 2-Sulfamoylacetylphenol [periplasm] | several | - | - | -
beta-glucuronidase reaction product export simvastatin dihydroxy acid form, periplasmatic | simvastatin dihydroxy acid form [cytosol] → simvastatin dihydroxy acid form [periplasm] | several | - | - | -
simvastatin dihydroxy acid form diffusion extracellular to periplasm | simvastatin dihydroxy acid form [extracellular space] ⇌ simvastatin dihydroxy acid form [periplasm] | several | - | - | -
SN38 glucuronide diffusion extracellular to periplasm | SN38 glucuronide [extracellular space] ⇌ SN38 glucuronide [periplasm] | several | - | - | -
Glucuronate transport in via proton symport SN38 glucuronide, periplasmatic | H+ [periplasm] + SN38 glucuronide [periplasm] → H+ [cytosol] + SN38 glucuronide [cytosol] | several | - | - | -
beta-glucuronidase reaction product export SN-38 (active metabolite of irinotecan), periplasmatic | SN-38 [cytosol] → SN-38 [periplasm] | several | - | - | -
SN-38 diffusion extracellular to periplasm | SN-38 [extracellular space] ⇌ SN-38 [periplasm] | several | - | - | -
sulfate diffusion extracellular to periplasm | sulfate [extracellular space] ⇌ sulfate [periplasm] | several | - | - | -
sulfate transport in via proton symport, periplasmatic | H+ [periplasm] + sulfate [periplasm] ⇌ H+ [cytosol] + sulfate [cytosol] | several | - | - | -
sulfate transport via ABC system, periplasmatic | ATP [cytosol] + H2O [cytosol] + sulfate [periplasm] → ADP [cytosol] + H+ [cytosol] + phosphate [cytosol] + sulfate [cytosol] | several | 3.6.3.25 | - | -
Spermidine diffusion extracellular to periplasm | Spermidine [extracellular space] ⇌ Spermidine [periplasm] | several | - | - | -
spermidine transport via ABC system, periplasmatic | ATP [cytosol] + H2O [cytosol] + Spermidine [periplasm] → ADP [cytosol] + H+ [cytosol] + phosphate [cytosol] + Spermidine [cytosol] | several | 3.6.3.31 | - | -
Sulfinpyrazone Glucuronide diffusion extracellular to periplasm | Sulfinpyrazone Glucuronide [extracellular space] ⇌ Sulfinpyrazone Glucuronide [periplasm] | several | - | - | -
Glucuronate transport in via proton symport Sulfinpyrazone Glucuronide, periplasmatic | H+ [periplasm] + Sulfinpyrazone Glucuronide [periplasm] → H+ [cytosol] + Sulfinpyrazone Glucuronide [cytosol] | several | - | - | -
Sulfinpyrazone Sulfone Glucuronide diffusion extracellular to periplasm | Sulfinpyrazone Sulfone Glucuronide [extracellular space] ⇌ Sulfinpyrazone Sulfone Glucuronide [periplasm] | several | - | - | -
Glucuronate transport in via proton symport Sulfinpyrazone Sulfone Glucuronide, periplasmatic | H+ [periplasm] + Sulfinpyrazone Sulfone Glucuronide [periplasm] → H+ [cytosol] + Sulfinpyrazone Sulfone Glucuronide [cytosol] | several | - | - | -
beta-glucuronidase reaction product export Sulfinpyrazone Sulfone, periplasmatic | Sulfinpyrazone Sulfone [cytosol] → Sulfinpyrazone Sulfone [periplasm] | several | - | - | -
Sulfinpyrazone Sulfone diffusion extracellular to periplasm | Sulfinpyrazone Sulfone [extracellular space] ⇌ Sulfinpyrazone Sulfone [periplasm] | several | - | - | -
beta-glucuronidase reaction product export Sulfinpyrazone, periplasmatic | Sulfinpyrazone [cytosol] → Sulfinpyrazone [periplasm] | several | - | - | -
Sulfinpyrazone diffusion extracellular to periplasm | Sulfinpyrazone [extracellular space] ⇌ Sulfinpyrazone [periplasm] | several | - | - | -
Sitagliptin M3 (Ether Glucuronide Conjugate Of A Hydroxylated Derivative) diffusion extracellular to periplasm | Sitagliptin M3 (Ether Glucuronide Conjugate Of A Hydroxylated Derivative) [extracellular space] ⇌ Sitagliptin M3 (Ether Glucuronide Conjugate Of A Hydroxylated Derivative) [periplasm] | several | - | - | -
Glucuronate transport in via proton symport Sitagliptin M3 (Ether Glucuronide Conjugate Of A Hydroxylated Derivative), periplasm... <Preview truncated at 128 characters> | H+ [periplasm] + Sitagliptin M3 (Ether Glucuronide Conjugate Of A Hydroxylated Derivative) [periplasm] → H+ [cytosol] + Sitagliptin M3 (Ether Glucuronide Conjugate Of A Hydroxylated Derivative) [cytosol] | several | - | - | -
Sitagliptin M4 (N-Carbomyl Glucuronide Conjugate) diffusion extracellular to periplasm | Sitagliptin M4 (N-Carbomyl Glucuronide Conjugate) [extracellular space] ⇌ Sitagliptin M4 (N-Carbomyl Glucuronide Conjugate) [periplasm] | several | - | - | -
Glucuronate transport in via proton symport Sitagliptin M4 (N-Carbomyl Glucuronide Conjugate), periplasmatic | H+ [periplasm] + Sitagliptin M4 (N-Carbomyl Glucuronide Conjugate) [periplasm] → H+ [cytosol] + Sitagliptin M4 (N-Carbomyl Glucuronide Conjugate) [cytosol] | several | - | - | -
beta-glucuronidase reaction product export Sitagliptin, periplasmatic | Sitagliptin [cytosol] → Sitagliptin [periplasm] | several | - | - | -
Sitagliptin diffusion extracellular to periplasm | Sitagliptin [extracellular space] ⇌ Sitagliptin [periplasm] | several | - | - | -
Stachyose diffusion extracellular to periplasm | Stachyose [extracellular space] ⇌ Stachyose [periplasm] | several | - | - | -
stachyose transport via ABC system (import), periplasmatic | ATP [cytosol] + H2O [cytosol] + Stachyose [periplasm] → ADP [cytosol] + H+ [cytosol] + phosphate [cytosol] + Stachyose [cytosol] | several | - | - | -
Sucrose diffusion extracellular to periplasm | Sucrose [extracellular space] ⇌ Sucrose [periplasm] | several | - | - | -
sucrose transport via PEP:Pyr PTS, periplasmatic | Phosphoenolpyruvate [cytosol] + Sucrose [periplasm] → Pyruvate [cytosol] + Sucrose 6-phosphate [cytosol] | several | - | - | -
sulfoacetate diffusion extracellular to periplasm | sulfoacetate [extracellular space] ⇌ sulfoacetate [periplasm] | several | - | - | -
sulfoacetate transport via ABC system, periplasmatic | ATP [cytosol] + H2O [cytosol] + sulfoacetate [periplasm] → ADP [cytosol] + H+ [cytosol] + phosphate [cytosol] + sulfoacetate [cytosol] | several | - | - | -
S-4-Hydroxywarfarin Glucuronate diffusion extracellular to periplasm | S-4-Hydroxywarfarin Glucuronate [extracellular space] ⇌ S-4-Hydroxywarfarin Glucuronate [periplasm] | several | - | - | -
Glucuronate transport in via proton symport S-4-Hydroxywarfarin Glucuronate, periplasmatic | S-4-Hydroxywarfarin Glucuronate [periplasm] + H+ [periplasm] → S-4-Hydroxywarfarin Glucuronate [cytosol] + H+ [cytosol] | several | - | - | -
beta-glucuronidase reaction product export S-4-Hydroxywarfarin, periplasmatic | S-4-Hydroxywarfarin [cytosol] → S-4-Hydroxywarfarin [periplasm] | several | - | - | -
S-4-Hydroxywarfarin diffusion extracellular to periplasm | S-4-Hydroxywarfarin [extracellular space] ⇌ S-4-Hydroxywarfarin [periplasm] | several | - | - | -
S-6-Hydroxywarfarin Glucuronate diffusion extracellular to periplasm | S-6-Hydroxywarfarin Glucuronate [extracellular space] ⇌ S-6-Hydroxywarfarin Glucuronate [periplasm] | several | - | - | -
Glucuronate transport in via proton symport S-6-Hydroxywarfarin Glucuronate, periplasmatic | S-6-Hydroxywarfarin Glucuronate [periplasm] + H+ [periplasm] → S-6-Hydroxywarfarin Glucuronate [cytosol] + H+ [cytosol] | several | - | - | -
beta-glucuronidase reaction product export S-6-Hydroxywarfarin, periplasmatic | S-6-Hydroxywarfarin [cytosol] → S-6-Hydroxywarfarin [periplasm] | several | - | - | -
S-6-Hydroxywarfarin diffusion extracellular to periplasm | S-6-Hydroxywarfarin [extracellular space] ⇌ S-6-Hydroxywarfarin [periplasm] | several | - | - | -
D-Tagaturonate diffusion extracellular to periplasm | D-Tagaturonate [extracellular space] ⇌ D-Tagaturonate [periplasm] | several | - | - | -
D-Tagaturonate transport via ABC system, periplasmatic | ATP [cytosol] + H2O [cytosol] + D-Tagaturonate [periplasm] → ADP [cytosol] + H+ [cytosol] + phosphate [cytosol] + D-Tagaturonate [cytosol] | several | - | - | -
N-(2-Methyl-3-Chlorophenyl)-Anthranilic Acid diffusion extracellular to periplasm | N-(2-Methyl-3-Chlorophenyl)-Anthranilic Acid [extracellular space] ⇌ N-(2-Methyl-3-Chlorophenyl)-Anthranilic Acid [periplasm] | several | - | - | -
Glucuronate transport in via proton symport N-(2-Methyl-3-Chlorophenyl)-Anthranilic Acid, periplasmatic | H+ [periplasm] + N-(2-Methyl-3-Chlorophenyl)-Anthranilic Acid [periplasm] → H+ [cytosol] + N-(2-Methyl-3-Chlorophenyl)-Anthranilic Acid [cytosol] | several | - | - | -
Taurine diffusion extracellular to periplasm | Taurine [extracellular space] ⇌ Taurine [periplasm] | several | - | - | -
taurine transport via ABC system, periplasmatic | ATP [cytosol] + H2O [cytosol] + Taurine [periplasm] → ADP [cytosol] + H+ [cytosol] + phosphate [cytosol] + Taurine [cytosol] | several | 3.6.3.36 | - | -
Taurocholate diffusion extracellular to periplasm | taurocholate [extracellular space] ⇌ taurocholate [periplasm] | several | - | - | -
taurochenodeoxycholate diffusion extracellular to periplasm | taurochenodeoxycholate [extracellular space] ⇌ taurochenodeoxycholate [periplasm] | several | - | - | -
Taurodeoxycholic acid diffusion extracellular to periplasm | Taurodeoxycholic acid [extracellular space] ⇌ Taurodeoxycholic acid [periplasm] | several | - | - | -
Troglitazone Glucuronide diffusion extracellular to periplasm | Troglitazone Glucuronide [extracellular space] ⇌ Troglitazone Glucuronide [periplasm] | several | - | - | -
Glucuronate transport in via proton symport Troglitazone Glucuronide, periplasmatic | H+ [periplasm] + Troglitazone Glucuronide [periplasm] → H+ [cytosol] + Troglitazone Glucuronide [cytosol] | several | - | - | -
beta-glucuronidase reaction product export Troglitazone, periplasmatic | Troglitazone [cytosol] → Troglitazone [periplasm] | several | - | - | -
Troglitazone diffusion extracellular to periplasm | Troglitazone [extracellular space] ⇌ Troglitazone [periplasm] | several | - | - | -
Tetrahydrofolate secretion, periplasmatic | 5,6,7,8-Tetrahydrofolate [cytosol] → 5,6,7,8-Tetrahydrofolate [periplasm] | several | - | - | -
5,6,7,8-Tetrahydrofolate diffusion extracellular to periplasm | 5,6,7,8-Tetrahydrofolate [extracellular space] ⇌ 5,6,7,8-Tetrahydrofolate [periplasm] | several | - | - | -
Thiamin diffusion extracellular to periplasm | Thiamin [extracellular space] ⇌ Thiamin [periplasm] | several | - | - | -
thiamine transport via ABC system, periplasmatic | ATP [cytosol] + H2O [cytosol] + Thiamin [periplasm] → ADP [cytosol] + H+ [cytosol] + phosphate [cytosol] + Thiamin [cytosol] | several | - | - | -
Thiamine export via diffusion, periplasmatic | Thiamin [cytosol] → Thiamin [periplasm] | several | - | - | -
L-threonine diffusion extracellular to periplasm | L-threonine [extracellular space] ⇌ L-threonine [periplasm] | several | - | - | -
L-threonine reversible transport via proton symport, periplasmatic | H+ [periplasm] + L-threonine [periplasm] ⇌ H+ [cytosol] + L-threonine [cytosol] | several | - | - | -
beta-glucuronidase reaction product export thiomethyl-sulphoxide-conjugate-acetaminophen, periplasmatic | thiomethyl-sulphoxide-conjugate-acetaminophen [cytosol] → thiomethyl-sulphoxide-conjugate-acetaminophen [periplasm] | several | - | - | -
thiomethyl-sulphoxide-conjugate-acetaminophen diffusion extracellular to periplasm | thiomethyl-sulphoxide-conjugate-acetaminophen [extracellular space] ⇌ thiomethyl-sulphoxide-conjugate-acetaminophen [periplasm] | several | - | - | -
Thymidine diffusion extracellular to periplasm | Thymidine [extracellular space] ⇌ Thymidine [periplasm] | several | - | - | -
Thymidine Transport in via Proton Symport Reversible, periplasmatic | H+ [periplasm] + Thymidine [periplasm] ⇌ H+ [cytosol] + Thymidine [cytosol] | several | - | - | -
Thymidine Transport in via Sodium Symport, periplasmatic | Sodium [periplasm] + Thymidine [periplasm] → Sodium [cytosol] + Thymidine [cytosol] | several | - | - | -
beta-glucuronidase reaction product export Tolfenamic Acid 1A, periplasmatic | Tolfenamic Acid 1A [cytosol] → Tolfenamic Acid 1A [periplasm] | several | - | - | -
Tolfenamic Acid 1A diffusion extracellular to periplasm | Tolfenamic Acid 1A [extracellular space] ⇌ Tolfenamic Acid 1A [periplasm] | several | - | - | -
beta-glucuronidase reaction product export Tolfenamic Acid 1B, periplasmatic | Tolfenamic Acid 1B [cytosol] → Tolfenamic Acid 1B [periplasm] | several | - | - | -
Tolfenamic Acid 1B diffusion extracellular to periplasm | Tolfenamic Acid 1B [extracellular space] ⇌ Tolfenamic Acid 1B [periplasm] | several | - | - | -
beta-glucuronidase reaction product export Tolfenamic Acid 1X, periplasmatic | Tolfenamic Acid 1X [cytosol] → Tolfenamic Acid 1X [periplasm] | several | - | - | -
Tolfenamic Acid 1X diffusion extracellular to periplasm | Tolfenamic Acid 1X [extracellular space] ⇌ Tolfenamic Acid 1X [periplasm] | several | - | - | -
beta-glucuronidase reaction product export Tolfenamic Acid 2A, periplasmatic | Tolfenamic Acid 2A [cytosol] → Tolfenamic Acid 2A [periplasm] | several | - | - | -
Tolfenamic Acid 2A diffusion extracellular to periplasm | Tolfenamic Acid 2A [extracellular space] ⇌ Tolfenamic Acid 2A [periplasm] | several | - | - | -
beta-glucuronidase reaction product export Tolfenamic Acid 2, periplasmatic | Tolfenamic Acid 2 [cytosol] → Tolfenamic Acid 2 [periplasm] | several | - | - | -
Tolfenamic Acid 2 diffusion extracellular to periplasm | Tolfenamic Acid 2 [extracellular space] ⇌ Tolfenamic Acid 2 [periplasm] | several | - | - | -
beta-glucuronidase reaction product export Tolfenamic Acid 3, periplasmatic | Tolfenamic Acid 3 [cytosol] → Tolfenamic Acid 3 [periplasm] | several | - | - | -
Tolfenamic Acid 3 diffusion extracellular to periplasm | Tolfenamic Acid 3 [extracellular space] ⇌ Tolfenamic Acid 3 [periplasm] | several | - | - | -
beta-glucuronidase reaction product export Tolfenamic Acid 4, periplasmatic | Tolfenamic Acid 4 [cytosol] → Tolfenamic Acid 4 [periplasm] | several | - | - | -
Tolfenamic Acid 4 diffusion extracellular to periplasm | Tolfenamic Acid 4 [extracellular space] ⇌ Tolfenamic Acid 4 [periplasm] | several | - | - | -
N-(2-Hydroxymethyl-3-Chlorophenyl)-Anthranilic Acid  diffusion extracellular to periplasm | N-(2-Hydroxymethyl-3-Chlorophenyl)-Anthranilic Acid [extracellular space] ⇌ N-(2-Hydroxymethyl-3-Chlorophenyl)-Anthranilic Acid [periplasm] | several | - | - | -
Glucuronate transport in via proton symport N-(2-Hydroxymethyl-3-Chlorophenyl)-Anthranilic Acid, periplasmatic | H+ [periplasm] + N-(2-Hydroxymethyl-3-Chlorophenyl)-Anthranilic Acid [periplasm] → H+ [cytosol] + N-(2-Hydroxymethyl-3-Chlorophenyl)-Anthranilic Acid [cytosol] | several | - | - | -
N-(2-Hydroxymethyl-3-Chloro-4-Hydroxyphenyl)-Anthranilic Acid  diffusion extracellular to periplasm | N-(2-Hydroxymethyl-3-Chloro-4-Hydroxyphenyl)-Anthranilic Acid [extracellular space] ⇌ N-(2-Hydroxymethyl-3-Chloro-4-Hydroxyphenyl)-Anthranilic Acid [periplasm] | several | - | - | -
Glucuronate transport in via proton symport N-(2-Hydroxymethyl-3-Chloro-4-Hydroxyphenyl)-Anthranilic Acid, periplasmatic | H+ [periplasm] + N-(2-Hydroxymethyl-3-Chloro-4-Hydroxyphenyl)-Anthranilic Acid [periplasm] → H+ [cytosol] + N-(2-Hydroxymethyl-3-Chloro-4-Hydroxyphenyl)-Anthranilic Acid [cytosol] | several | - | - | -
N-(2-Formyl-3-Chlorophenyl) Anthranilic Acid  diffusion extracellular to periplasm | N-(2-Formyl-3-Chlorophenyl) Anthranilic Acid [extracellular space] ⇌ N-(2-Formyl-3-Chlorophenyl) Anthranilic Acid [periplasm] | several | - | - | -
Glucuronate transport in via proton symport N-(2-Formyl-3-Chlorophenyl) Anthranilic Acid, periplasmatic | H+ [periplasm] + N-(2-Formyl-3-Chlorophenyl) Anthranilic Acid [periplasm] → H+ [cytosol] + N-(2-Formyl-3-Chlorophenyl) Anthranilic Acid [cytosol] | several | - | - | -
Tolfenamic Acid M4A diffusion extracellular to periplasm | Tolfenamic Acid M4A [extracellular space] ⇌ Tolfenamic Acid M4A [periplasm] | several | - | - | -
Glucuronate transport in via proton symport Tolfenamic Acid M4A, periplasmatic | H+ [periplasm] + Tolfenamic Acid M4A [periplasm] → H+ [cytosol] + Tolfenamic Acid M4A [cytosol] | several | - | - | -
N-(2-Methyl-3- Chloro-4-Hydroxyphenyl)-Anthranilic Acid  diffusion extracellular to periplasm | N-(2-Methyl-3- Chloro-4-Hydroxyphenyl)-Anthranilic Acid [extracellular space] ⇌ N-(2-Methyl-3- Chloro-4-Hydroxyphenyl)-Anthranilic Acid [periplasm] | several | - | - | -
Glucuronate transport in via proton symport N-(2-Methyl-3- Chloro-4-Hydroxyphenyl)-Anthranilic Acid, periplasmatic | H+ [periplasm] + N-(2-Methyl-3- Chloro-4-Hydroxyphenyl)-Anthranilic Acid [periplasm] → H+ [cytosol] + N-(2-Methyl-3- Chloro-4-Hydroxyphenyl)-Anthranilic Acid [cytosol] | several | - | - | -
Tolfenamic Acid M5A diffusion extracellular to periplasm | Tolfenamic Acid M5A [extracellular space] ⇌ Tolfenamic Acid M5A [periplasm] | several | - | - | -
Glucuronate transport in via proton symport Tolfenamic Acid M5A, periplasmatic | H+ [periplasm] + Tolfenamic Acid M5A [periplasm] → H+ [cytosol] + Tolfenamic Acid M5A [cytosol] | several | - | - | -
Tolfenamic Acid M5B diffusion extracellular to periplasm | Tolfenamic Acid M5B [extracellular space] ⇌ Tolfenamic Acid M5B [periplasm] | several | - | - | -
Glucuronate transport in via proton symport Tolfenamic Acid M5B, periplasmatic | H+ [periplasm] + Tolfenamic Acid M5B [periplasm] → H+ [cytosol] + Tolfenamic Acid M5B [cytosol] | several | - | - | -
N-(2-Methyl-3-Chloro-5-Hydroxyphenyl)-Anthranilic Acid  diffusion extracellular to periplasm | N-(2-Methyl-3-Chloro-5-Hydroxyphenyl)-Anthranilic Acid [extracellular space] ⇌ N-(2-Methyl-3-Chloro-5-Hydroxyphenyl)-Anthranilic Acid [periplasm] | several | - | - | -
Glucuronate transport in via proton symport N-(2-Methyl-3-Chloro-5-Hydroxyphenyl)-Anthranilic Acid, periplasmatic | H+ [periplasm] + N-(2-Methyl-3-Chloro-5-Hydroxyphenyl)-Anthranilic Acid [periplasm] → H+ [cytosol] + N-(2-Methyl-3-Chloro-5-Hydroxyphenyl)-Anthranilic Acid [cytosol] | several | - | - | -
beta-glucuronidase reaction product export N-(2-Methyl-3-Chloro-5-Hydroxyphenyl)-Anthranilic Acid, periplasmatic | N-(2-Methyl-3-Chloro-5-Hydroxyphenyl)-Anthranilic Acid [cytosol] → N-(2-Methyl-3-Chloro-5-Hydroxyphenyl)-Anthranilic Acid [periplasm] | several | - | - | -
N-(2-Carboxy-3-Chlorophenyl)-Anthranilic Acid  diffusion extracellular to periplasm | N-(2-Carboxy-3-Chlorophenyl)-Anthranilic Acid [extracellular space] ⇌ N-(2-Carboxy-3-Chlorophenyl)-Anthranilic Acid [periplasm] | several | - | - | -
Glucuronate transport in via proton symport N-(2-Carboxy-3-Chlorophenyl)-Anthranilic Acid, periplasmatic | H+ [periplasm] + N-(2-Carboxy-3-Chlorophenyl)-Anthranilic Acid [periplasm] → H+ [cytosol] + N-(2-Carboxy-3-Chlorophenyl)-Anthranilic Acid [cytosol] | several | - | - | -
N-(2-Methyl-3-Chloro-4-Metoxyphenyl)-Anthranilic Acid  diffusion extracellular to periplasm | N-(2-Methyl-3-Chloro-4-Metoxyphenyl)-Anthranilic Acid [extracellular space] ⇌ N-(2-Methyl-3-Chloro-4-Metoxyphenyl)-Anthranilic Acid [periplasm] | several | - | - | -
Glucuronate transport in via proton symport N-(2-Methyl-3-Chloro-4-Metoxyphenyl)-Anthranilic Acid, periplasmatic | H+ [periplasm] + N-(2-Methyl-3-Chloro-4-Metoxyphenyl)-Anthranilic Acid [periplasm] → H+ [cytosol] + N-(2-Methyl-3-Chloro-4-Metoxyphenyl)-Anthranilic Acid [cytosol] | several | - | - | -
beta-glucuronidase reaction product export Tolfenamic Acid, periplasmatic | Tolfenamic Acid [cytosol] → Tolfenamic Acid [periplasm] | several | - | - | -
Tolfenamic Acid diffusion extracellular to periplasm | Tolfenamic Acid [extracellular space] ⇌ Tolfenamic Acid [periplasm] | several | - | - | -
Telmisartan Glucuronide diffusion extracellular to periplasm | Telmisartan Glucuronide [extracellular space] ⇌ Telmisartan Glucuronide [periplasm] | several | - | - | -
Glucuronate transport in via proton symport Telmisartan Glucuronide, periplasmatic | H+ [periplasm] + Telmisartan Glucuronide [periplasm] → H+ [cytosol] + Telmisartan Glucuronide [cytosol] | several | - | - | -
beta-glucuronidase reaction product export Telmisartan, periplasmatic | Telmisartan [cytosol] → Telmisartan [periplasm] | several | - | - | -
Telmisartan diffusion extracellular to periplasm | Telmisartan [extracellular space] ⇌ Telmisartan [periplasm] | several | - | - | -
beta-glucuronidase reaction product export thiomethyl-conjugate-acetaminophen, periplasmatic | thiomethyl-conjugate-acetaminophen [cytosol] → thiomethyl-conjugate-acetaminophen [periplasm] | several | - | - | -
thiomethyl-conjugate-acetaminophen diffusion extracellular to periplasm | thiomethyl-conjugate-acetaminophen [extracellular space] ⇌ thiomethyl-conjugate-acetaminophen [periplasm] | several | - | - | -
Trimethylamine N-oxide diffusion extracellular to periplasm | Trimethylamine N-oxide [extracellular space] ⇌ Trimethylamine N-oxide [periplasm] | several | - | - | -
trimethylamine diffusion extracellular to periplasm | trimethylamine [extracellular space] ⇌ trimethylamine [periplasm] | several | - | - | -
Tolcapone N-Acetyl Amino Glucuronide diffusion extracellular to periplasm | Tolcapone N-Acetyl Amino Glucuronide [extracellular space] ⇌ Tolcapone N-Acetyl Amino Glucuronide [periplasm] | several | - | - | -
Glucuronate transport in via proton symport Tolcapone N-Acetyl Amino Glucuronide, periplasmatic | H+ [periplasm] + Tolcapone N-Acetyl Amino Glucuronide [periplasm] → H+ [cytosol] + Tolcapone N-Acetyl Amino Glucuronide [cytosol] | several | - | - | -
beta-glucuronidase reaction product export Tolcapone N-Acetyl Amino Metabolite, periplasmatic | Tolcapone N-Acetyl Amino Metabolite [cytosol] → Tolcapone N-Acetyl Amino Metabolite [periplasm] | several | - | - | -
Tolcapone N-Acetyl Amino Metabolite diffusion extracellular to periplasm | Tolcapone N-Acetyl Amino Metabolite [extracellular space] ⇌ Tolcapone N-Acetyl Amino Metabolite [periplasm] | several | - | - | -
Tolcapone Amine Glucuronide diffusion extracellular to periplasm | Tolcapone Amine Glucuronide [extracellular space] ⇌ Tolcapone Amine Glucuronide [periplasm] | several | - | - | -
Glucuronate transport in via proton symport Tolcapone Amine Glucuronide, periplasmatic | H+ [periplasm] + Tolcapone Amine Glucuronide [periplasm] → H+ [cytosol] + Tolcapone Amine Glucuronide [cytosol] | several | - | - | -
beta-glucuronidase reaction product export Tolcapone Amine Derivative, periplasmatic | Tolcapone Amine Derivative [cytosol] → Tolcapone Amine Derivative [periplasm] | several | - | - | -
Tolcapone Amine Derivative diffusion extracellular to periplasm | Tolcapone Amine Derivative [extracellular space] ⇌ Tolcapone Amine Derivative [periplasm] | several | - | - | -
Tolcapone 3-Beta-D-Glucuronide diffusion extracellular to periplasm | Tolcapone 3-Beta-D-Glucuronide [extracellular space] ⇌ Tolcapone 3-Beta-D-Glucuronide [periplasm] | several | - | - | -
Glucuronate transport in via proton symport Tolcapone 3-Beta-D-Glucuronide, periplasmatic | H+ [periplasm] + Tolcapone 3-Beta-D-Glucuronide [periplasm] → H+ [cytosol] + Tolcapone 3-Beta-D-Glucuronide [cytosol] | several | - | - | -
beta-glucuronidase reaction product export Tolcapone?Ñ?è, periplasmatic | Tolcapone [cytosol] → Tolcapone [periplasm] | several | - | - | -
Tolcapone?Ñ?è diffusion extracellular to periplasm | Tolcapone [extracellular space] ⇌ Tolcapone [periplasm] | several | - | - | -
beta-glucuronidase reaction product export Tempol Hydroxylamine, periplasmatic | Tempol Hydroxylamine [cytosol] → Tempol Hydroxylamine [periplasm] | several | - | - | -
Tempol Hydroxylamine diffusion extracellular to periplasm | Tempol Hydroxylamine [extracellular space] ⇌ Tempol Hydroxylamine [periplasm] | several | - | - | -
Tempol 1-O-Glucuronide And 4-O-Glucoside diffusion extracellular to periplasm | Tempol 1-O-Glucuronide And 4-O-Glucoside [extracellular space] ⇌ Tempol 1-O-Glucuronide And 4-O-Glucoside [periplasm] | several | - | - | -
Glucuronate transport in via proton symport Tempol 1-O-Glucuronide And 4-O-Glucoside, periplasmatic | H+ [periplasm] + Tempol 1-O-Glucuronide And 4-O-Glucoside [periplasm] → H+ [cytosol] + Tempol 1-O-Glucuronide And 4-O-Glucoside [cytosol] | several | - | - | -
Tempol 4-O-Glucuronide diffusion extracellular to periplasm | Tempol 4-O-Glucuronide [extracellular space] ⇌ Tempol 4-O-Glucuronide [periplasm] | several | - | - | -
Glucuronate transport in via proton symport Tempol 4-O-Glucuronide, periplasmatic | H+ [periplasm] + Tempol 4-O-Glucuronide [periplasm] → H+ [cytosol] + Tempol 4-O-Glucuronide [cytosol] | several | - | - | -
beta-glucuronidase reaction product export Tempol 4-O-Glucoside, periplasmatic | Tempol 4-O-Glucoside [cytosol] → Tempol 4-O-Glucoside [periplasm] | several | - | - | -
Tempol 4-O-Glucoside diffusion extracellular to periplasm | Tempol 4-O-Glucoside [extracellular space] ⇌ Tempol 4-O-Glucoside [periplasm] | several | - | - | -
Trehalose diffusion extracellular to periplasm | Trehalose [extracellular space] ⇌ Trehalose [periplasm] | several | - | - | -
trehalose transport via PEP:Pyr PTS, periplasmatic | Phosphoenolpyruvate [cytosol] + Trehalose [periplasm] → Pyruvate [cytosol] + alpha,alpha-Trehalose 6-phosphate [cytosol] | several | 2.7.1.69 | - | -
L-tryptophan diffusion extracellular to periplasm | L-tryptophan [extracellular space] ⇌ L-tryptophan [periplasm] | several | - | - | -
L-tryptophan reversible transport via proton symport, periplasmatic | H+ [periplasm] + L-tryptophan [periplasm] ⇌ H+ [cytosol] + L-tryptophan [cytosol] | several | - | - | -
thiomethyl-sulphoxide-acetaminophen-glucuronide diffusion extracellular to periplasm | thiomethyl-sulphoxide-acetaminophen-glucuronide [extracellular space] ⇌ thiomethyl-sulphoxide-acetaminophen-glucuronide [periplasm] | several | - | - | -
Glucuronate transport in via proton symport thiomethyl-sulphoxide-acetaminophen-glucuronide, periplasmatic | H+ [periplasm] + thiomethyl-sulphoxide-acetaminophen-glucuronide [periplasm] → H+ [cytosol] + thiomethyl-sulphoxide-acetaminophen-glucuronide [cytosol] | several | - | - | -
thiosulfate(2-) diffusion extracellular to periplasm | thiosulfate(2-) [extracellular space] ⇌ thiosulfate(2-) [periplasm] | several | - | - | -
thiosulfate transport via ABC system, periplasmatic | ATP [cytosol] + H2O [cytosol] + thiosulfate(2-) [periplasm] → ADP [cytosol] + H+ [cytosol] + phosphate [cytosol] + thiosulfate(2-) [cytosol] | several | 3.6.3.25 | - | -
tetradecanoate (n-C14:0) diffusion extracellular to periplasm | tetradecanoate (n-C14:0) [extracellular space] ⇌ tetradecanoate (n-C14:0) [periplasm] | several | - | - | -
Tetradecanoate transport via proton symport, periplasmatic | H+ [periplasm] + tetradecanoate (n-C14:0) [periplasm] → H+ [cytosol] + tetradecanoate (n-C14:0) [cytosol] | several | - | - | -
L-tyrosine diffusion extracellular to periplasm | L-tyrosine [extracellular space] ⇌ L-tyrosine [periplasm] | several | - | - | -
L-tyrosine reversible transport via proton symport, periplasmatic | H+ [periplasm] + L-tyrosine [periplasm] ⇌ H+ [cytosol] + L-tyrosine [cytosol] | several | - | - | -
uracil diffusion extracellular to periplasm | uracil [extracellular space] ⇌ uracil [periplasm] | several | - | - | -
uracil transport in via proton symport, periplasmatic | H+ [periplasm] + uracil [periplasm] → H+ [cytosol] + uracil [cytosol] | several | - | - | -
Uridine diffusion extracellular to periplasm | Uridine [extracellular space] ⇌ Uridine [periplasm] | several | - | - | -
Uridine Transport in via Proton Symport Reversible, periplasmatic | H+ [periplasm] + Uridine [periplasm] ⇌ H+ [cytosol] + Uridine [cytosol] | several | - | - | -
Uridine Transport in via Sodium Symport, periplasmatic | Sodium [periplasm] + Uridine [periplasm] → Sodium [cytosol] + Uridine [cytosol] | several | - | - | -
L-valine diffusion extracellular to periplasm | L-valine [extracellular space] ⇌ L-valine [periplasm] | several | - | - | -
L-valine transport via ABC system, periplasmatic | ATP [cytosol] + H2O [cytosol] + L-valine [periplasm] → ADP [cytosol] + H+ [cytosol] + phosphate [cytosol] + L-valine [cytosol] | several | - | - | -
L-valine reversible transport via proton symport, periplasmatic | H+ [periplasm] + L-valine [periplasm] ⇌ H+ [cytosol] + L-valine [cytosol] | several | - | - | -
L-Valine Transport in via Sodium Symport, periplasmatic | Sodium [periplasm] + L-valine [periplasm] → Sodium [cytosol] + L-valine [cytosol] | several | - | - | -
Xanthine diffusion extracellular to periplasm | Xanthine [extracellular space] ⇌ Xanthine [periplasm] | several | - | - | -
xanthine transport in via proton symport, periplasmatic | H+ [periplasm] + Xanthine [periplasm] → H+ [cytosol] + Xanthine [cytosol] | several | - | - | -
xanthosine diffusion extracellular to periplasm | xanthosine [extracellular space] ⇌ xanthosine [periplasm] | several | - | - | -
Xanthosine transport via proton symport (periplasm), periplasmatic | H+ [periplasm] + xanthosine [periplasm] ⇌ H+ [cytosol] + xanthosine [cytosol] | several | - | - | -
aldehydo-D-xylose diffusion extracellular to periplasm | aldehydo-D-xylose [extracellular space] ⇌ aldehydo-D-xylose [periplasm] | several | - | - | -
D-xylose transport via ABC system, periplasmatic | ATP [cytosol] + H2O [cytosol] + aldehydo-D-xylose [periplasm] → ADP [cytosol] + H+ [cytosol] + phosphate [cytosol] + aldehydo-D-xylose [cytosol] | several | - | - | -
D-Xylose Reversible Transport, periplasmatic | aldehydo-D-xylose [periplasm] ⇌ aldehydo-D-xylose [cytosol] | several | - | - | -
Zinc diffusion extracellular to periplasm | Zinc [extracellular space] ⇌ Zinc [periplasm] | several | - | - | -
zinc transport via ABC system, periplasmatic | ATP [cytosol] + H2O [cytosol] + Zinc [periplasm] → ADP [cytosol] + H+ [cytosol] + phosphate [cytosol] + Zinc [cytosol] | several | 3.6.3.5 | - | -